Stanieria-Cyanosphaera (paromita98/RECONSTRUCTION-OF-GENOME-SCALE-METABOLIC-MODEL), a genome-scale metabolic model of Stanieria cyanosphaera: subsystems with one or two reactions (part 3 of 4)

1. UDP-L-arabinose 4-epimerase, EC 5.1.3.5
   UDP-L-arabinose <=> UDP-xylose  (cytosol)
   Genes: NC_019748_1_1519970_1518999 or NC_019748_1_628620_629588 or NC_019748_1_724791_723814
Subsystem: UDP-beta-L-arabinose biosynthesis I (from UDP-alpha-D-xylose)

1. 2,3-bisphospho-D-glycerate 2-phosphohydrolase, EC 5.4.2.11, 3.1.3.13
   H2O + DPG => Phosphate + 2 H+ + 3-Phosphoglycerate  (cytosol)
2. 2-Phospho-D-glycerate 2,3-phosphomutase, EC 5.4.2.12
   2-Phospho-D-glycerate <=> 3-Phosphoglycerate  (cytosol)
   Genes: NC_019748_1_3184955_3186481
Subsystem: Rapoport-Luebering glycolytic shunt

1. ATP:D-ribulose 5-phosphotransferase, EC 2.7.1.47
   ATP + D-Ribulose => H+ + ADP + D-Ribulose5-phosphate  (cytosol)
   Genes: NC_019748_1_4354435_4353209
Subsystem: L-arabinose degradation I

1. ATP:D-ribulose 5-phosphotransferase, EC 2.7.1.47
   ATP + D-Ribulose => H+ + ADP + D-Ribulose5-phosphate  (cytosol)
   Genes: NC_019748_1_4354435_4353209
Subsystem: D-arabinose degradation II

1. UDP galactose:undecaprenyl-phosphate galactose phosphotransferase, EC 2.7.8.6
   UDP-galactose + Undecaprenylphosphate <=> UMP + alpha-D-Galactosyl-diphosphoundecaprenol  (cytosol)
Subsystem: succinoglycan biosynthesis

1. UDP galactose:undecaprenyl-phosphate galactose phosphotransferase, EC 2.7.8.6
   UDP-galactose + Undecaprenylphosphate <=> UMP + alpha-D-Galactosyl-diphosphoundecaprenol  (cytosol)
Subsystem: Salmonella enterica serotype O:4 O antigen biosynthesis (group B1)

1. UDP galactose:undecaprenyl-phosphate galactose phosphotransferase, EC 2.7.8.6
   UDP-galactose + Undecaprenylphosphate <=> UMP + alpha-D-Galactosyl-diphosphoundecaprenol  (cytosol)
Subsystem: Salmonella enterica serotype O:8 O antigen biosynthesis

1. UDP galactose:undecaprenyl-phosphate galactose phosphotransferase, EC 2.7.8.6
   UDP-galactose + Undecaprenylphosphate <=> UMP + alpha-D-Galactosyl-diphosphoundecaprenol  (cytosol)
Subsystem: Salmonella enterica serotype O:9 O antigen biosynthesis

1. UDP galactose:undecaprenyl-phosphate galactose phosphotransferase, EC 2.7.8.6
   UDP-galactose + Undecaprenylphosphate <=> UMP + alpha-D-Galactosyl-diphosphoundecaprenol  (cytosol)
Subsystem: Salmonella enterica serotype O:3,10 O antigen biosynthesis

1. UDP galactose:undecaprenyl-phosphate galactose phosphotransferase, EC 2.7.8.6
   UDP-galactose + Undecaprenylphosphate <=> UMP + alpha-D-Galactosyl-diphosphoundecaprenol  (cytosol)
Subsystem: Salmonella enterica serotype O:9,46 O antigen biosynthesis

1. UDP galactose:undecaprenyl-phosphate galactose phosphotransferase, EC 2.7.8.6
   UDP-galactose + Undecaprenylphosphate <=> UMP + alpha-D-Galactosyl-diphosphoundecaprenol  (cytosol)
Subsystem: Salmonella enterica serotype O:2 O antigen biosynthesis

1. UDP galactose:undecaprenyl-phosphate galactose phosphotransferase, EC 2.7.8.6
   UDP-galactose + Undecaprenylphosphate <=> UMP + alpha-D-Galactosyl-diphosphoundecaprenol  (cytosol)
Subsystem: Salmonella enterica serotype O:9,46,27 O antigen biosynthesis

1. UDP galactose:undecaprenyl-phosphate galactose phosphotransferase, EC 2.7.8.6
   UDP-galactose + Undecaprenylphosphate <=> UMP + alpha-D-Galactosyl-diphosphoundecaprenol  (cytosol)
Subsystem: Porphyromonas gingivalis O-LPS antigen biosynthesis

1. ATP:2-dehydro-3-deoxy-D-gluconate 6-phosphotransferase, EC 2.7.1.178, 2.7.1.45
   ATP + 2-keto-3-deoxygluconate => H+ + ADP + 2-Keto-3-deoxy-6-phosphogluconate  (cytosol)
2. ATP:2-dehydro-3-deoxy-D-gluconate 6-phosphotransferase, EC 2.7.1.178, 2.7.1.45
   ATP + 2-keto-3-deoxygluconate => H+ + ADP + 2-Dehydro-3-deoxy-D-galactonate 6-phosphate  (cytosol)
Subsystem: alginate degradation

1. 3,4-Dihydroxyphthalate carboxy-lyase (3,4-dihydroxybenzoate-forming), EC 4.1.1.69
   H+ + 3,4-Dihydroxyphthalate => CO2 + Protocatechuate  (cytosol)
Subsystem: phthalate degradation (aerobic)

1. ATP:D-xylulose 5-phosphotransferase, EC 2.7.1.17
   ATP + D-Lyxulose => H+ + ADP + D-Xylulose5-phosphate  (cytosol)
Subsystem: D-arabitol degradation

1. Xylitol:NAD+ 2-oxidoreductase (D-xylulose-forming), EC 1.1.1.9
   NAD + Xylitol <=> H+ + NADH + D-Lyxulose  (cytosol)
2. ATP:D-xylulose 5-phosphotransferase, EC 2.7.1.17
   ATP + D-Lyxulose => H+ + ADP + D-Xylulose5-phosphate  (cytosol)
Subsystem: xylitol degradation

1. ATP:D-xylulose 5-phosphotransferase, EC 2.7.1.17
   ATP + D-Lyxulose => H+ + ADP + D-Xylulose5-phosphate  (cytosol)
Subsystem: D-xylose degradation I

1. 5,10-Methenyltetrahydrofolate 5-hydrolase(decyclizing), EC 3.5.4.9
   H2O + 5-10-Methenyltetrahydrofolate <=> H+ + 10-Formyltetrahydrofolate  (cytosol)
   Genes: NC_019748_1_1893762_1892908
2. 10-Formyltetrahydrofolate:5'-phosphoribosylglycinamide formyltransferase, EC 2.1.2.2
   10-Formyltetrahydrofolate + GAR <=> H+ + Tetrahydrofolate + N-Formyl-GAR  (cytosol)
Subsystem: tetrahydrofolate salvage from 5,10-methenyltetrahydrofolate

1. Dimethylallyl-diphosphate:isopentenyl-diphosphate, EC 2.5.1.1
   Isopentenyldiphosphate + DMAPP <=> PPi + H+ + Geranyldiphosphate  (cytosol)
   Genes: NC_019748_1_3884174_3885055
Subsystem: geranyl diphosphate biosynthesis

1. Dimethylallyl-diphosphate:isopentenyl-diphosphate, EC 2.5.1.1
   Isopentenyldiphosphate + DMAPP <=> PPi + H+ + Geranyldiphosphate  (cytosol)
   Genes: NC_019748_1_3884174_3885055
2. Geranyl-diphosphate:isopentenyl-diphosphate geranyltrans-transferase, EC 2.5.1.10
   Isopentenyldiphosphate + Geranyldiphosphate => PPi + H+ + Farnesyldiphosphate  (cytosol)
Subsystem: trans, trans-farnesyl diphosphate biosynthesis

1. Dimethylallyl-diphosphate:isopentenyl-diphosphate, EC 2.5.1.1
   Isopentenyldiphosphate + DMAPP <=> PPi + H+ + Geranyldiphosphate  (cytosol)
   Genes: NC_019748_1_3884174_3885055
Subsystem: (3S)-linalool biosynthesis

1. Dimethylallyl-diphosphate:isopentenyl-diphosphate, EC 2.5.1.1
   Isopentenyldiphosphate + DMAPP <=> PPi + H+ + Geranyldiphosphate  (cytosol)
   Genes: NC_019748_1_3884174_3885055
Subsystem: linalool biosynthesis I

1. Dimethylallyl-diphosphate:isopentenyl-diphosphate, EC 2.5.1.1
   Isopentenyldiphosphate + DMAPP <=> PPi + H+ + Geranyldiphosphate  (cytosol)
   Genes: NC_019748_1_3884174_3885055
Subsystem: ipsdienol biosynthesis

1. Dimethylallyl-diphosphate:isopentenyl-diphosphate, EC 2.5.1.1
   Isopentenyldiphosphate + DMAPP <=> PPi + H+ + Geranyldiphosphate  (cytosol)
   Genes: NC_019748_1_3884174_3885055
Subsystem: viridicatumtoxin biosynthesis

1. Dimethylallyl-diphosphate:isopentenyl-diphosphate, EC 2.5.1.1
   Isopentenyldiphosphate + DMAPP <=> PPi + H+ + Geranyldiphosphate  (cytosol)
   Genes: NC_019748_1_3884174_3885055
Subsystem: (3R)-linalool biosynthesis

1. Taurine:2-oxoglutarate aminotransferase, EC 2.6.1.55
   2-Oxoglutarate + Taurine => L-Glutamate + Sulfoacetaldehyde  (cytosol)
Subsystem: taurine degradation III

1. Pyridoxine:oxygen oxidoreductase (deaminating), EC 1.4.3.5
   O2 + Pyridoxol => H2O2 + Pyridoxal  (cytosol)
   Genes: NC_019748_1_901954_901328
Subsystem: vitamin B6 degradation

1. Chorismate pyruvatemutase, EC 5.4.99.5
   Chorismate => Prephenate  (cytosol)
Subsystem: bacilysin biosynthesis

1. chorismate:L-glutamine aminotransferase, EC 2.6.1.85, 6.3.5.8
   L-Glutamine + Chorismate <=> L-Glutamate + ADC  (cytosol)
   Genes: (NC_019748_1_1767492_1768697 or NC_019748_1_4398023_4396611) and NC_019748_1_239401_238823
2. 4-amino-4-deoxychorismate pyruvate-lyase, EC 4.1.3.38
   ADC => H+ + Pyruvate + ABEE  (cytosol)
   Genes: NC_019748_1_4901522_4902235
Subsystem: 4-aminobenzoate biosynthesis

1. chorismate:L-glutamine aminotransferase, EC 2.6.1.85, 6.3.5.8
   L-Glutamine + Chorismate <=> L-Glutamate + ADC  (cytosol)
   Genes: (NC_019748_1_1767492_1768697 or NC_019748_1_4398023_4396611) and NC_019748_1_239401_238823
Subsystem: chloramphenicol biosynthesis

1. Chorismate hydroxymutase, EC 5.4.4.2
   Chorismate <=> Isochorismate  (cytosol)
Subsystem: 2,3-dihydroxybenzoate biosynthesis

1. Chorismate hydroxymutase, EC 5.4.4.2
   Chorismate <=> Isochorismate  (cytosol)
Subsystem: salicylate biosynthesis I

1. Chorismate hydroxymutase, EC 5.4.4.2
   Chorismate <=> Isochorismate  (cytosol)
Subsystem: salicylate biosynthesis II

1. Prephenate:NAD+ oxidoreductase(decarboxylating), EC 1.3.1.12
   NAD + Prephenate => CO2 + NADH + p-hydroxyphenylpyruvate  (cytosol)
Subsystem: 3-dimethylallyl-4-hydroxybenzoate biosynthesis

1. (R)-Lactaldehyde:NAD+ 2-oxidoreductase, EC 1.2.1.47
   H2O + NAD + D-Lactaldehyde => 2 H+ + NADH + D-Lactate  (cytosol)
   Genes: NC_019748_1_2866264_2867790
2. 4-Trimethylammoniobutanal:NAD+ 1-oxidoreductase, EC 1.2.1.47
   H2O + NAD + 4-Trimethylammoniobutanal <=> 2 H+ + NADH + gamma-butyrobetaine  (cytosol)
   Genes: NC_019748_1_2866264_2867790
Subsystem: L-carnitine biosynthesis

1. ATP:D-Gluconate 6-phosphotransferase, EC 2.7.1.12
   ATP + GLCN => H+ + ADP + 6-Phospho-D-gluconate  (cytosol)
Subsystem: D-gluconate degradation

1. ATP:D-Gluconate 6-phosphotransferase, EC 2.7.1.12
   ATP + GLCN => H+ + ADP + 6-Phospho-D-gluconate  (cytosol)
Subsystem: L-idonate degradation

1. Phosphoenolpyruvate:D-erythrose-4-phosphate C-(1-carboxyvinyl)transferase (phosphate hydrolysing, 2-carboxy-2-oxoethyl-forming), EC 2.5.1.54, 4.1.2.15
   H2O + Phosphoenolpyruvate + D-Erythrose4-phosphate => Phosphate + DAHP  (cytosol)
   Genes: NC_019748_1_3892195_3893217
2. 2-Dehydro-3-deoxy-D-arabino-heptonate 7-phosphate phosphate-lyase (cyclyzing), EC 4.2.3.4, 4.6.1.3
   DAHP => Phosphate + 5-Dehydroquinate  (cytosol)
   Genes: NC_019748_1_2423329_2424405
Subsystem: 3-dehydroquinate biosynthesis I

1. Testosterone:NADP+ 17-oxidoreductase, EC 1.1.1.64
   NADP + Testosterone <=> H+ + NADPH + Androstenedione  (cytosol)
   Genes: NC_019748_1_3330447_3331217
Subsystem: androgen biosynthesis

1. Testosterone:NADP+ 17-oxidoreductase, EC 1.1.1.64
   NADP + Testosterone <=> H+ + NADPH + Androstenedione  (cytosol)
   Genes: NC_019748_1_3330447_3331217
Subsystem: backdoor pathway of androgen biosynthesis

1. Testosterone:NADP+ 17-oxidoreductase, EC 1.1.1.64
   NADP + Testosterone <=> H+ + NADPH + Androstenedione  (cytosol)
   Genes: NC_019748_1_3330447_3331217
Subsystem: 11-oxyandrogens biosynthesis

1. CTP:choline-phosphate cytidylyltransferase, EC 2.7.7.15
   CTP + Phosphocholine <=> PPi + CDPcholine  (cytosol)
2. CTP:choline-phosphate cytidylyltransferase, EC 2.7.7.15
   CTP + 2-Trimethylaminoethylphosphonate <=> PPi + CMP-2-trimethylaminoethylphosphonate  (cytosol)
Subsystem: type IV lipoteichoic acid biosynthesis (S. pneumoniae)

1. CTP:choline-phosphate cytidylyltransferase, EC 2.7.7.15
   CTP + Phosphocholine <=> PPi + CDPcholine  (cytosol)
2. CTP:choline-phosphate cytidylyltransferase, EC 2.7.7.15
   CTP + 2-Trimethylaminoethylphosphonate <=> PPi + CMP-2-trimethylaminoethylphosphonate  (cytosol)
Subsystem: cell-surface glycoconjugate-linked phosphocholine biosynthesis

1. Xylitol:NADP+ 4-oxidoreductase (L-xylulose-forming), EC 1.1.1.10
   NADP + Xylitol <=> H+ + NADPH + L-Lyxulose  (cytosol)
Subsystem: D-glucuronate degradation I

1. thiosulfate:cyanide sulfurtranserase, EC 2.8.1.1
   HCN + H2S2O3 => H+ + Sulfite + Thiocyanate  (cytosol)
Subsystem: thiosulfate disproportionation IV (rhodanese)

1. 4-Guanidinobutanoate amidinohydrolase, EC 3.5.3.7
   H2O + 4-Guanidinobutanoate => Urea + GABA  (cytosol)
Subsystem: L-arginine degradation XI

1. 4-Guanidinobutanoate amidinohydrolase, EC 3.5.3.7
   H2O + 4-Guanidinobutanoate => Urea + GABA  (cytosol)
2. 2-oxo-5-Guanidinopentanoate carboxy-lyase, EC 4.1.1.75
   H+ + 2-Oxo-5-guanidinopentanoate => CO2 + 4-Guanidinobutanal  (cytosol)
Subsystem: L-arginine degradation XII

1. Geranyl-diphosphate:isopentenyl-diphosphate geranyltrans-transferase, EC 2.5.1.10
   Isopentenyldiphosphate + Geranyldiphosphate => PPi + H+ + Farnesyldiphosphate  (cytosol)
2. trans,trans-Farnesyl-diphosphate:isopentenyl-diphosphate farnesyltranstransferase, EC 2.5.1.29
   Farnesyldiphosphate + Isopentenyldiphosphate => PPi + H+ + Geranylgeranyl diphosphate  (cytosol)
Subsystem: methyl phomopsenoate biosynthesis

1. N-Acetyl-D-glucosamine-6-phosphate amidohydrolase, EC 3.5.1.25, 3.5.1.80
   H2O + N-Acetyl-D-glucosamine 6-phosphate => Acetate + D-Glucosamine phosphate  (cytosol)
2. N-Acetyl-D-galactosamine 6-phosphate amidohydrolase, EC 3.5.1.25, 3.5.1.80
   H2O + N-Acetyl-D-galactosamine 6-phosphate <=> Acetate + D-Galactosamine 6-phosphate  (cytosol)
Subsystem: N-acetylglucosamine degradation I

1. trans,trans-Farnesyl-diphosphate:isopentenyl-diphosphate farnesyltranstransferase, EC 2.5.1.29
   Farnesyldiphosphate + Isopentenyldiphosphate => PPi + H+ + Geranylgeranyl diphosphate  (cytosol)
Subsystem: geranylgeranyl diphosphate biosynthesis

1. trans,trans-Farnesyl-diphosphate:isopentenyl-diphosphate farnesyltranstransferase, EC 2.5.1.29
   Farnesyldiphosphate + Isopentenyldiphosphate => PPi + H+ + Geranylgeranyl diphosphate  (cytosol)
Subsystem: fusicoccin A biosynthesis

1. trans,trans-Farnesyl-diphosphate:isopentenyl-diphosphate farnesyltranstransferase, EC 2.5.1.29
   Farnesyldiphosphate + Isopentenyldiphosphate => PPi + H+ + Geranylgeranyl diphosphate  (cytosol)
Subsystem: plaunotol biosynthesis

1. trans,trans-Farnesyl-diphosphate:isopentenyl-diphosphate farnesyltranstransferase, EC 2.5.1.29
   Farnesyldiphosphate + Isopentenyldiphosphate => PPi + H+ + Geranylgeranyl diphosphate  (cytosol)
Subsystem: paspaline biosynthesis

1. trans,trans-Farnesyl-diphosphate:isopentenyl-diphosphate farnesyltranstransferase, EC 2.5.1.29
   Farnesyldiphosphate + Isopentenyldiphosphate => PPi + H+ + Geranylgeranyl diphosphate  (cytosol)
Subsystem: brassicicene C biosynthesis

1. trans,trans-Farnesyl-diphosphate:isopentenyl-diphosphate farnesyltranstransferase, EC 2.5.1.29
   Farnesyldiphosphate + Isopentenyldiphosphate => PPi + H+ + Geranylgeranyl diphosphate  (cytosol)
Subsystem: ophiobolin F biosynthesis

1. geranylgeranyl reductase, EC 1.3.1.83
   3 H+ + 3 NADPH + Geranylgeranyl diphosphate => 3 NADP + Phytyl diphosphate  (cytosol)
   Genes: NC_019748_1_1550282_1551460
Subsystem: phytyl diphosphate biosynthesis

1. (S)-3-Hydroxy-3-methylglutaryl-CoA hydro-lyase (trans-3-methylglutaconyl-CoA-forming), EC 4.2.1.18
   HMG-CoA <=> H2O + 3-Methylglutaconyl-CoA  (cytosol)
Subsystem: ferrichrome A biosynthesis

1. Thiamin hydrolase, EC 3.5.99.2
   H2O + Thiamin => H+ + Toxopyrimidine + 4-Methyl-5--2-hydroxyethyl-thiazole  (cytosol)
Subsystem: base-degraded thiamine salvage

1. quercetin:oxygen 2,3-oxidoreductase (decyclizing), EC 1.13.11.24
   H+ + O2 + Quercetin <=> CO + 2-Protocatechoylphloroglucinolcarboxylate  (cytosol)
   Genes: NC_019748_1_428944_428249
Subsystem: rutin degradation

1. Ferulate:CoA ligase (AMP-forming), EC 6.2.1.34
   ATP + CoA + Ferulate => PPi + H+ + AMP + Feruloyl-CoA  (cytosol)
   Genes: NC_019748_1_245794_247245 or NC_019748_1_2945471_2947585
Subsystem: ferulate degradation

1. 5-Aminopentanoate:2-oxoglutarate aminotransferase, EC 2.6.1.48
   2-Oxoglutarate + 5-Aminopentanoate <=> L-Glutamate + 5-Oxopentanoate  (cytosol)
   Genes: NC_019748_1_2793943_2795184
2. glutarate-semialdehyde:NAD+ oxidoreductase, EC 1.2.1.20
   H2O + NAD + 5-Oxopentanoate <=> 2 H+ + NADH + Glutarate  (cytosol)
   Genes: NC_019748_1_2866264_2867790 or NC_019748_1_33212_31812 or NC_019748_1_561529_562899
Subsystem: L-lysine degradation III

1. dTTP:alpha-D-glucose-1-phosphate thymidylyltransferase, EC 2.7.7.24
   Glucose-1-phosphate + TTP <=> PPi + dTDPglucose  (cytosol)
2. dTDPglucose 4,6-hydro-lyase, EC 4.2.1.46
   dTDPglucose => H2O + dTDP-4-oxo-6-deoxy-D-glucose  (cytosol)
   Genes: NC_019748_1_3125509_3124481
Subsystem: dTDP-D-forosamine biosynthesis

1. dTTP:alpha-D-glucose-1-phosphate thymidylyltransferase, EC 2.7.7.24
   Glucose-1-phosphate + TTP <=> PPi + dTDPglucose  (cytosol)
2. dTDPglucose 4,6-hydro-lyase, EC 4.2.1.46
   dTDPglucose => H2O + dTDP-4-oxo-6-deoxy-D-glucose  (cytosol)
   Genes: NC_019748_1_3125509_3124481
Subsystem: dTDP-D-desosamine biosynthesis

1. dTTP:alpha-D-glucose-1-phosphate thymidylyltransferase, EC 2.7.7.24
   Glucose-1-phosphate + TTP <=> PPi + dTDPglucose  (cytosol)
2. dTDPglucose 4,6-hydro-lyase, EC 4.2.1.46
   dTDPglucose => H2O + dTDP-4-oxo-6-deoxy-D-glucose  (cytosol)
   Genes: NC_019748_1_3125509_3124481
Subsystem: dTDP-3-acetamido-alpha-D-fucose biosynthesis

1. dTTP:alpha-D-glucose-1-phosphate thymidylyltransferase, EC 2.7.7.24
   Glucose-1-phosphate + TTP <=> PPi + dTDPglucose  (cytosol)
2. dTDPglucose 4,6-hydro-lyase, EC 4.2.1.46
   dTDPglucose => H2O + dTDP-4-oxo-6-deoxy-D-glucose  (cytosol)
   Genes: NC_019748_1_3125509_3124481
Subsystem: dTDP-D-olivose, dTDP-D-oliose and dTDP-D-mycarose biosynthesis

1. dTTP:alpha-D-glucose-1-phosphate thymidylyltransferase, EC 2.7.7.24
   Glucose-1-phosphate + TTP <=> PPi + dTDPglucose  (cytosol)
2. dTDPglucose 4,6-hydro-lyase, EC 4.2.1.46
   dTDPglucose => H2O + dTDP-4-oxo-6-deoxy-D-glucose  (cytosol)
   Genes: NC_019748_1_3125509_3124481
Subsystem: dTDP-L-olivose biosynthesis

1. dTTP:alpha-D-glucose-1-phosphate thymidylyltransferase, EC 2.7.7.24
   Glucose-1-phosphate + TTP <=> PPi + dTDPglucose  (cytosol)
2. dTDPglucose 4,6-hydro-lyase, EC 4.2.1.46
   dTDPglucose => H2O + dTDP-4-oxo-6-deoxy-D-glucose  (cytosol)
   Genes: NC_019748_1_3125509_3124481
Subsystem: dTDP-L-mycarose biosynthesis

1. dTTP:alpha-D-glucose-1-phosphate thymidylyltransferase, EC 2.7.7.24
   Glucose-1-phosphate + TTP <=> PPi + dTDPglucose  (cytosol)
2. dTDPglucose 4,6-hydro-lyase, EC 4.2.1.46
   dTDPglucose => H2O + dTDP-4-oxo-6-deoxy-D-glucose  (cytosol)
   Genes: NC_019748_1_3125509_3124481
Subsystem: dTDP-L-megosamine biosynthesis

1. dTTP:alpha-D-glucose-1-phosphate thymidylyltransferase, EC 2.7.7.24
   Glucose-1-phosphate + TTP <=> PPi + dTDPglucose  (cytosol)
2. dTDPglucose 4,6-hydro-lyase, EC 4.2.1.46
   dTDPglucose => H2O + dTDP-4-oxo-6-deoxy-D-glucose  (cytosol)
   Genes: NC_019748_1_3125509_3124481
Subsystem: dTDP-D-beta-fucofuranose biosynthesis

1. dTTP:alpha-D-glucose-1-phosphate thymidylyltransferase, EC 2.7.7.24
   Glucose-1-phosphate + TTP <=> PPi + dTDPglucose  (cytosol)
2. dTDPglucose 4,6-hydro-lyase, EC 4.2.1.46
   dTDPglucose => H2O + dTDP-4-oxo-6-deoxy-D-glucose  (cytosol)
   Genes: NC_019748_1_3125509_3124481
Subsystem: dTDP-N-acetylthomosamine biosynthesis

1. dTTP:alpha-D-glucose-1-phosphate thymidylyltransferase, EC 2.7.7.24
   Glucose-1-phosphate + TTP <=> PPi + dTDPglucose  (cytosol)
2. dTDPglucose 4,6-hydro-lyase, EC 4.2.1.46
   dTDPglucose => H2O + dTDP-4-oxo-6-deoxy-D-glucose  (cytosol)
   Genes: NC_019748_1_3125509_3124481
Subsystem: dTDP-N-acetylviosamine biosynthesis

1. dTTP:alpha-D-glucose-1-phosphate thymidylyltransferase, EC 2.7.7.24
   Glucose-1-phosphate + TTP <=> PPi + dTDPglucose  (cytosol)
2. dTDPglucose 4,6-hydro-lyase, EC 4.2.1.46
   dTDPglucose => H2O + dTDP-4-oxo-6-deoxy-D-glucose  (cytosol)
   Genes: NC_019748_1_3125509_3124481
Subsystem: dTDP-6-deoxy-alpha-D-allose biosynthesis

1. dTTP:alpha-D-glucose-1-phosphate thymidylyltransferase, EC 2.7.7.24
   Glucose-1-phosphate + TTP <=> PPi + dTDPglucose  (cytosol)
2. dTDPglucose 4,6-hydro-lyase, EC 4.2.1.46
   dTDPglucose => H2O + dTDP-4-oxo-6-deoxy-D-glucose  (cytosol)
   Genes: NC_019748_1_3125509_3124481
Subsystem: dTDP-beta-L-4-epi-vancosamine biosynthesis

1. dTTP:alpha-D-glucose-1-phosphate thymidylyltransferase, EC 2.7.7.24
   Glucose-1-phosphate + TTP <=> PPi + dTDPglucose  (cytosol)
2. dTDPglucose 4,6-hydro-lyase, EC 4.2.1.46
   dTDPglucose => H2O + dTDP-4-oxo-6-deoxy-D-glucose  (cytosol)
   Genes: NC_019748_1_3125509_3124481
Subsystem: dTDP-beta-L-digitoxose biosynthesis

1. dTTP:alpha-D-glucose-1-phosphate thymidylyltransferase, EC 2.7.7.24
   Glucose-1-phosphate + TTP <=> PPi + dTDPglucose  (cytosol)
2. dTDPglucose 4,6-hydro-lyase, EC 4.2.1.46
   dTDPglucose => H2O + dTDP-4-oxo-6-deoxy-D-glucose  (cytosol)
   Genes: NC_019748_1_3125509_3124481
Subsystem: dTDP-D-ravidosamine and dTDP-4-acetyl-D-ravidosamine biosynthesis

1. (1S,2R)-1-C-(indol-3-yl)glycerol 3-phosphate D-glyceraldehyde-3-phosphate-lyase, EC 4.2.1.20
   Indoleglycerol phosphate <=> indol + Glyceraldehyde3-phosphate  (cytosol)
   Genes: NC_019748_1_3375258_3376445
2. indole,NADPH:oxygen oxidoreductase (2-hydroxylating), EC 1.14.14.153, 1.14.13.137
   H+ + O2 + NADPH + indol => H2O + NADP + Indolin-2-one  (cytosol)
   Genes: NC_019748_1_3206804_3208003
Subsystem: DIBOA-glucoside biosynthesis

1. (S,S)-Butane-2,3-diol:NAD+ oxidoreductase, EC 1.1.1.76
   NAD + (S,S)-2,3-Butanediol <=> H+ + NADH + ACTN  (cytosol)
Subsystem: (S,S)-butanediol degradation

1. (S,S)-Butane-2,3-diol:NAD+ oxidoreductase, EC 1.1.1.76
   NAD + (S,S)-2,3-Butanediol <=> H+ + NADH + ACTN  (cytosol)
Subsystem: (S,S)-butanediol biosynthesis

1. Propane-1,3-diol:NAD+ 1-oxidoreductase, EC 1.1.1.1
   H+ + NADH + Propanal <=> NAD + Optal  (cytosol)
   Genes: NC_019748_1_3754520_3757081 or NC_019748_1_3991164_3990058
Subsystem: glycerol degradation III

1. Shikimate:NADP+ 3-oxidoreductase, EC 1.1.1.25
   NADP + Shikimate <=> H+ + NADPH + 3-Dehydroshikimate  (cytosol)
2. 3-Dehydroquinate hydro-lyase, EC 4.2.1.10
   5-Dehydroquinate => H2O + 3-Dehydroshikimate  (cytosol)
Subsystem: quinate degradation II

1. D-Xylonate hydro-lyase, EC 4.2.1.82
   D-Xylonate => H2O + 2-Dehydro-3-deoxy-D-xylonate  (cytosol)
   Genes: NC_019748_1_2882904_2881231
Subsystem: D-xylose degradation VI

1. L-Arabinonate hydro-lyase, EC 4.2.1.25
   L-Arabinonate => H2O + 2-Dehydro-3-deoxy-L-pentonate  (cytosol)
   Genes: NC_019748_1_2882919_2881234
Subsystem: L-arabinose degradation V

1. Phenylacetaldehyde:NAD+ oxidoreductase, EC 1.2.1.39
   H2O + NAD + alpha-Tolualdehyde <=> H+ + NADH + PACT  (cytosol)
   Genes: NC_019748_1_2866264_2867790
Subsystem: phenylethylamine degradation II

1. Phenylacetaldehyde:NAD+ oxidoreductase, EC 1.2.1.39
   H2O + NAD + alpha-Tolualdehyde <=> H+ + NADH + PACT  (cytosol)
   Genes: NC_019748_1_2866264_2867790
Subsystem: styrene degradation

1. Phenylacetaldehyde:NAD+ oxidoreductase, EC 1.2.1.39
   H2O + NAD + alpha-Tolualdehyde <=> H+ + NADH + PACT  (cytosol)
   Genes: NC_019748_1_2866264_2867790
Subsystem: phenylethanol degradation

1. p-cumic alcohol:NAD+ oxidoreductase, EC 1.2.1.8
   H2O + NAD + Betaine aldehyde => 2 H+ + NADH + BET  (cytosol)
   Genes: NC_019748_1_2866264_2867790
2. p-Cumic alcohol:NADP+ oxidoreductase, EC 1.2.1.8
   H2O + NADP + Betaine aldehyde <=> 2 H+ + NADPH + BET  (cytosol)
   Genes: NC_019748_1_2866264_2867790
Subsystem: glycine betaine biosynthesis I (Gram-negative bacteria)

1. p-cumic alcohol:NAD+ oxidoreductase, EC 1.2.1.8
   H2O + NAD + Betaine aldehyde => 2 H+ + NADH + BET  (cytosol)
   Genes: NC_019748_1_2866264_2867790
2. p-Cumic alcohol:NADP+ oxidoreductase, EC 1.2.1.8
   H2O + NADP + Betaine aldehyde <=> 2 H+ + NADPH + BET  (cytosol)
   Genes: NC_019748_1_2866264_2867790
Subsystem: choline degradation I

1. p-cumic alcohol:NAD+ oxidoreductase, EC 1.2.1.8
   H2O + NAD + Betaine aldehyde => 2 H+ + NADH + BET  (cytosol)
   Genes: NC_019748_1_2866264_2867790
2. p-Cumic alcohol:NADP+ oxidoreductase, EC 1.2.1.8
   H2O + NADP + Betaine aldehyde <=> 2 H+ + NADPH + BET  (cytosol)
   Genes: NC_019748_1_2866264_2867790
Subsystem: glycine betaine biosynthesis III (plants)

1. p-cumic alcohol:NAD+ oxidoreductase, EC 1.2.1.8
   H2O + NAD + Betaine aldehyde => 2 H+ + NADH + BET  (cytosol)
   Genes: NC_019748_1_2866264_2867790
2. p-Cumic alcohol:NADP+ oxidoreductase, EC 1.2.1.8
   H2O + NADP + Betaine aldehyde <=> 2 H+ + NADPH + BET  (cytosol)
   Genes: NC_019748_1_2866264_2867790
Subsystem: glycine betaine biosynthesis II (Gram-positive bacteria)

1. p-cumic alcohol:NAD+ oxidoreductase, EC 1.2.1.8
   H2O + NAD + Betaine aldehyde => 2 H+ + NADH + BET  (cytosol)
   Genes: NC_019748_1_2866264_2867790
2. p-Cumic alcohol:NADP+ oxidoreductase, EC 1.2.1.8
   H2O + NADP + Betaine aldehyde <=> 2 H+ + NADPH + BET  (cytosol)
   Genes: NC_019748_1_2866264_2867790
Subsystem: beta-alanine biosynthesis IV

1. p-cumic alcohol:NAD+ oxidoreductase, EC 1.2.1.8
   H2O + NAD + Betaine aldehyde => 2 H+ + NADH + BET  (cytosol)
   Genes: NC_019748_1_2866264_2867790
2. p-Cumic alcohol:NADP+ oxidoreductase, EC 1.2.1.8
   H2O + NADP + Betaine aldehyde <=> 2 H+ + NADPH + BET  (cytosol)
   Genes: NC_019748_1_2866264_2867790
Subsystem: dimethylsulfoniopropanoate biosynthesis I (Wollastonia)

1. p-cumic alcohol:NAD+ oxidoreductase, EC 1.2.1.8
   H2O + NAD + Betaine aldehyde => 2 H+ + NADH + BET  (cytosol)
   Genes: NC_019748_1_2866264_2867790
2. p-Cumic alcohol:NADP+ oxidoreductase, EC 1.2.1.8
   H2O + NADP + Betaine aldehyde <=> 2 H+ + NADPH + BET  (cytosol)
   Genes: NC_019748_1_2866264_2867790
Subsystem: dimethylsulfoniopropanoate biosynthesis II (Spartina)

1. Propane-1,2-diol:NAD+ 1-oxidoreductase, EC 1.1.1.21, 1.1.1.139
   NADP + 1,2-Propanediol <=> H+ + NADPH + Lactaldehyde  (cytosol)
   Genes: NC_019748_1_95174_94347
2. Propane-1,2-diol:NAD+ 1-oxidoreductase, EC 1.1.1.21, 1.1.1.139
   NADP + (2S)-propane-1,2-diol <=> H+ + NADPH + L-Lactaldehyde  (cytosol)
   Genes: NC_019748_1_95174_94347
Subsystem: 1,2-propanediol biosynthesis from lactate (engineered)

1. Phenylethylalcohol:NAD+ oxidoreductase, EC 1.1.1.1
   NAD + 2-phenylethanol <=> H+ + NADH + alpha-Tolualdehyde  (cytosol)
   Genes: NC_019748_1_3754520_3757081 or NC_019748_1_3991164_3990058
2. 4-Hydroxyphenylethanol:NAD+ oxidoreductase, EC 1.1.1.1
   NAD + Tyrosol <=> H+ + NADH + 4-Hydroxyphenylacetaldehyde  (cytosol)
   Genes: NC_019748_1_3754520_3757081 or NC_019748_1_3991164_3990058
Subsystem: salicortin biosynthesis

1. Hg:NADP+ oxidoreductase, EC 1.16.1.1
   H+ + NADPH + Hg2+ => NADP + Hg  (cytosol)
   Genes: NC_019748_1_4895521_4896846
Subsystem: phenylmercury acetate degradation

1. Creatinine iminohydrolase, EC 3.5.4.1
   H2O + H+ + Creatinine => NH3 + N-Methylhydantoin  (cytosol)
2. N-Methylimidazolidine-2,4-dione amidohydrolase (ATP-hydrolysing), EC 3.5.2.14
   2 H2O + ATP + N-Methylhydantoin => Phosphate + 2 H+ + ADP + N-Carbamoylsarcosine  (cytosol)
   Genes: NC_019748_1_4728559_4730550
Subsystem: creatinine degradation II

1. L-Gulono-1,4-lactone lactonohydrolase, EC 3.1.1.17, 3.1.1.18
   H2O + L-Gulonolactone <=> H+ + Gulonate  (cytosol)
   Genes: NC_019748_1_1670063_1670905
Subsystem: D-galactose degradation II

1. (R,R)-Butane-2,3-diol:NAD+ oxidoreductase, EC 1.1.1.4, 1.1.1.74
   NAD + BDOH <=> H+ + NADH + ACTN  (cytosol)
Subsystem: (R,R)-butanediol degradation

1. (R,R)-Butane-2,3-diol:NAD+ oxidoreductase, EC 1.1.1.4, 1.1.1.74
   NAD + BDOH <=> H+ + NADH + ACTN  (cytosol)
Subsystem: (R,R)-butanediol biosynthesis

1. 3-Hydroxypropionyl-CoA hydro-lyase, EC 4.2.1.116
   3-Hydroxypropanoyl-CoA <=> H2O + Acrylyl-CoA  (cytosol)
Subsystem: unsaturated, even numbered fatty acid beta-oxidation

1. 3-Dehydroquinate hydro-lyase, EC 4.2.1.10
   5-Dehydroquinate => H2O + 3-Dehydroshikimate  (cytosol)
Subsystem: gallate biosynthesis

1. 3-Dehydroquinate hydro-lyase, EC 4.2.1.10
   5-Dehydroquinate => H2O + 3-Dehydroshikimate  (cytosol)
Subsystem: quinate degradation I

1. 7,8-Diaminononanoate:carbon-dioxide cyclo-ligase, EC 6.3.3.3
   CO2 + ATP + 7-8-Diaminononanoate => Phosphate + 3 H+ + ADP + Dethiobiotin  (cytosol)
2. Dethiobiotin:sulfur sulfurtransferase, EC 2.8.1.6
   2 S-Adenosyl-L-methionine + S + Dethiobiotin + 2 Reducedferredoxin => 2 L-Methionine + 2 Oxidizedferredoxin + 2 5'-Deoxyadenosine + BIOT  (cytosol)
   Genes: NC_019748_1_790089_789136
Subsystem: biotin biosynthesis from 8-amino-7-oxononanoate II

1. 7,8-Diaminononanoate:carbon-dioxide cyclo-ligase, EC 6.3.3.3
   CO2 + ATP + 7-8-Diaminononanoate => Phosphate + 3 H+ + ADP + Dethiobiotin  (cytosol)
2. Dethiobiotin:sulfur sulfurtransferase, EC 2.8.1.6
   2 S-Adenosyl-L-methionine + S + Dethiobiotin + 2 Reducedferredoxin => 2 L-Methionine + 2 Oxidizedferredoxin + 2 5'-Deoxyadenosine + BIOT  (cytosol)
   Genes: NC_019748_1_790089_789136
Subsystem: biotin biosynthesis from 8-amino-7-oxononanoate III

1. Uroporphyrinogen-III carboxy-lyase, EC 4.1.1.37
   4 H+ + UroporphyrinogenIII => 4 CO2 + CoproporphyrinogenIII  (cytosol)
   Genes: NC_019748_1_2074116_2073103
2. Uroporphyrinogen I carboxy-lyase, EC 4.1.1.37
   4 H+ + UroporphyrinogenI => 4 CO2 + CoproporphyrinogenI  (cytosol)
   Genes: NC_019748_1_2074116_2073103
Subsystem: heme b biosynthesis IV (Gram-positive bacteria)

1. (S)-2,3-Epoxysqualene mutase (cyclizing, lanosterol-forming), EC 5.4.99.7
   Squalene 2,3-oxide => Lanosterol  (cytosol)
Subsystem: lanosterol biosynthesis

1. (S)-2,3-Epoxysqualene mutase (cyclizing, cycloartenol-forming), EC 5.4.99.8
   Squalene 2,3-oxide <=> Cycloartenol  (cytosol)
Subsystem: mangrove triterpenoid biosynthesis

1. (S)-2,3-Epoxysqualene mutase (cyclizing, cycloartenol-forming), EC 5.4.99.8
   Squalene 2,3-oxide <=> Cycloartenol  (cytosol)
Subsystem: PWY-8028

1. 6-Carboxyhyxanoate:CoA ligase (AMP-forming), EC 6.2.1.14
   ATP + CoA + Pimelate => PPi + H+ + AMP + Pimeloyl-CoA  (cytosol)
   Genes: NC_019748_1_2945489_2948173
2. 6-Carboxyhexanoyl-CoA:L-alanine C-carboxyhexanoyltransferase (decarboxylating), EC 2.3.1.47
   H+ + L-Alanine + Pimeloyl-CoA => CO2 + CoA + 8-Amino-7-oxononanoate  (cytosol)
   Genes: NC_019748_1_1406419_1405295 or NC_019748_1_4781101_4782246
Subsystem: 8-amino-7-oxononanoate biosynthesis III

1. 6-Carboxyhexanoyl-CoA:L-alanine C-carboxyhexanoyltransferase (decarboxylating), EC 2.3.1.47
   H+ + L-Alanine + Pimeloyl-CoA => CO2 + CoA + 8-Amino-7-oxononanoate  (cytosol)
   Genes: NC_019748_1_1406419_1405295 or NC_019748_1_4781101_4782246
Subsystem: 8-amino-7-oxononanoate biosynthesis II

1. ATP:D-tagatose-6-phosphate 1-phosphotransferase, EC 2.7.1.11
   ATP + D-Tagatose 6-phosphate => H+ + ADP + D-Tagatose 1,6-biphosphate  (cytosol)
   Genes: NC_019748_1_637072_636005
Subsystem: fructose degradation

1. L-glutamate 5-semialdehyde dehydratase (spontaneous)
   L-Glutamate5-semialdehyde => H2O + H+ + 1-Pyrroline-5-carboxylate  (cytosol)
Subsystem: indolmycin biosynthesis

1. myo-inositol-hexakisphosphate 4-phosphohydrolase, EC 3.1.3.62, 3.1.3.26
   H2O + Phytate => Phosphate + H+ + Inositol 1,2,3,5,6-pentakisphosphate  (cytosol)
   Genes: NC_019748_1_1778210_1780012
2. myo-inositol-hexakisphosphate 4-phosphohydrolase, EC 3.1.3.62, 3.1.3.26
   H2O + Phytate => Phosphate + 6 H+ + (1R,2R,3S,4R,5S,6S)-6-hydroxycyclohexane-1,2,3,4,5-pentayl pentakis(phosphate)  (cytosol)
   Genes: NC_019748_1_1778210_1780012
Subsystem: phytate degradation I

1. myo-inositol-hexakisphosphate 4-phosphohydrolase, EC 3.1.3.62, 3.1.3.26
   H2O + Phytate => Phosphate + H+ + Inositol 1,2,3,5,6-pentakisphosphate  (cytosol)
   Genes: NC_019748_1_1778210_1780012
Subsystem: phytate degradation II

1. myo-inositol-hexakisphosphate 4-phosphohydrolase, EC 3.1.3.62, 3.1.3.26
   H2O + Phytate => Phosphate + H+ + Inositol 1,2,3,5,6-pentakisphosphate  (cytosol)
   Genes: NC_019748_1_1778210_1780012
Subsystem: D-myo-inositol (1,3,4)-trisphosphate biosynthesis

1. ATP:4-amino-5-hydroxymethyl-2-methylpyrimidine 5-phosphotransferase, EC 2.7.1.49
   ATP + Toxopyrimidine => H+ + ADP + 4-Amino-5-phosphomethyl-2-methylpyrimidine  (cytosol)
2. ATP:4-amino-2-methyl-5-phosphomethylpyrimidine phosphotransferase, EC 2.7.4.7
   H+ + ATP + 4-Amino-5-phosphomethyl-2-methylpyrimidine <=> ADP + 4-Amino-2-methyl-5-diphosphomethylpyrimidine  (cytosol)
Subsystem: hydroxymethylpyrimidine salvage

1. ATP:2-amino-4-hydroxy-6-hydroxymethyl-7,8-dihydropteridine 6'-pyrophosphotransferase, EC 2.7.6.3
   ATP + 6-hydroxymethyl dihydropterin => H+ + AMP + 2-Amino-4-hydroxy-6-hydroxymethyl-7-8-dihydropteridinediphosphate  (cytosol)
2. 2-amino-4-hydroxy-6-hydroxymethyldihydropteridine diphosphokinase, EC 2.7.6.3
   ATP + 2-amino-6-[1-hydroxyethyl]-7-methyl-7,8-dihydropterin => 2 H+ + AMP + [1-(2-amino-7-methyl-4-oxo-7,8-dihydro-3H-pteridin-6-yl)]ethyl diphosphate  (cytosol)
Subsystem: 6-hydroxymethyl-dihydropterin diphosphate biosynthesis V (Pyrococcus)

1. 2-Aminomuconate semialdehyde:NAD+ 6-oxidoreductase, EC 1.2.1.32
   H2O + NAD + 2-Aminomuconate semialdehyde <=> 3 H+ + NADH + o-Aminomuconate  (cytosol)
   Genes: NC_019748_1_2866264_2867790
2. 2-hydroxy-5-methyl-cis,cis-muconic semialdehyde:NAD+ 6-oxidoreductase, EC 1.2.1.32
   H2O + NAD + 2-Hydroxy-5-methyl-cis,cis-muconic semialdehyde <=> 2 H+ + NADH + 2-Hydroxy-5-methyl-cis,cis-muconate  (cytosol)
   Genes: NC_019748_1_2866264_2867790
Subsystem: 4-nitrotoluene degradation II

1. 2-Aminomuconate semialdehyde:NAD+ 6-oxidoreductase, EC 1.2.1.32
   H2O + NAD + 2-Aminomuconate semialdehyde <=> 3 H+ + NADH + o-Aminomuconate  (cytosol)
   Genes: NC_019748_1_2866264_2867790
2. 2-hydroxy-5-methyl-cis,cis-muconic semialdehyde:NAD+ 6-oxidoreductase, EC 1.2.1.32
   H2O + NAD + 2-Hydroxy-5-methyl-cis,cis-muconic semialdehyde <=> 2 H+ + NADH + 2-Hydroxy-5-methyl-cis,cis-muconate  (cytosol)
   Genes: NC_019748_1_2866264_2867790
Subsystem: 4-chloronitrobenzene degradation

1. 2-Aminomuconate semialdehyde:NAD+ 6-oxidoreductase, EC 1.2.1.32
   H2O + NAD + 2-Aminomuconate semialdehyde <=> 3 H+ + NADH + o-Aminomuconate  (cytosol)
   Genes: NC_019748_1_2866264_2867790
2. 2-hydroxy-5-methyl-cis,cis-muconic semialdehyde:NAD+ 6-oxidoreductase, EC 1.2.1.32
   H2O + NAD + 2-Hydroxy-5-methyl-cis,cis-muconic semialdehyde <=> 2 H+ + NADH + 2-Hydroxy-5-methyl-cis,cis-muconate  (cytosol)
   Genes: NC_019748_1_2866264_2867790
Subsystem: 2-amino-3-carboxymuconate semialdehyde degradation to glutaryl-CoA

1. 2-Aminomuconate semialdehyde:NAD+ 6-oxidoreductase, EC 1.2.1.32
   H2O + NAD + 2-Aminomuconate semialdehyde <=> 3 H+ + NADH + o-Aminomuconate  (cytosol)
   Genes: NC_019748_1_2866264_2867790
2. 2-hydroxy-5-methyl-cis,cis-muconic semialdehyde:NAD+ 6-oxidoreductase, EC 1.2.1.32
   H2O + NAD + 2-Hydroxy-5-methyl-cis,cis-muconic semialdehyde <=> 2 H+ + NADH + 2-Hydroxy-5-methyl-cis,cis-muconate  (cytosol)
   Genes: NC_019748_1_2866264_2867790
Subsystem: 2-amino-3-carboxymuconate semialdehyde degradation to 2-hydroxypentadienoate

1. 2-Aminomuconate semialdehyde:NAD+ 6-oxidoreductase, EC 1.2.1.32
   H2O + NAD + 2-Aminomuconate semialdehyde <=> 3 H+ + NADH + o-Aminomuconate  (cytosol)
   Genes: NC_019748_1_2866264_2867790
2. 2-hydroxy-5-methyl-cis,cis-muconic semialdehyde:NAD+ 6-oxidoreductase, EC 1.2.1.32
   H2O + NAD + 2-Hydroxy-5-methyl-cis,cis-muconic semialdehyde <=> 2 H+ + NADH + 2-Hydroxy-5-methyl-cis,cis-muconate  (cytosol)
   Genes: NC_019748_1_2866264_2867790
Subsystem: 2-aminophenol degradation

1. Perillyl-alcohol:NAD+ oxidoreductase, EC 1.1.1.144
   NAD + Perillyl alcohol <=> H+ + NADH + Perillaldehyde  (cytosol)
Subsystem: limonene degradation III (to perillate)

1. O3-Acetyl-L-serine acetate-lyase (adding 3,4-dihydroxypyridin-1-yl), EC 2.5.1.52
   O-Acetyl-L-serine + 3,4-Dihydroxypyridine <=> 2 H+ + Acetate + 3-(3,4-Dihydroxypyridin-1-yl)-L-alanine  (cytosol)
Subsystem: mimosine biosynthesis

1. (2-Aminoethyl)phosphonate:pyruvate aminotransferase, EC 2.6.1.37
   Pyruvate + Ciliatine <=> L-Alanine + Phosphonoacetaldehyde  (cytosol)
Subsystem: 2-aminoethylphosphonate degradation II

1. 3-Phosphoserine:2-oxoglutarate aminotransferase, EC 2.6.1.52
   2-Oxoglutarate + phosphoserine <=> L-Glutamate + 3-Phosphonooxypyruvate  (cytosol)
2. O-Phospho-4-hydroxy-L-threonine:2-oxoglutarate aminotransferase, EC 2.6.1.52
   2-Oxoglutarate + 4-(Phosphonooxy)-threonine <=> L-Glutamate + 2-Oxo-3-hydroxy-4-phosphobutanoate  (cytosol)
Subsystem: L-serine biosynthesis I

1. N2-succinyl-L-ornithine:2-oxoglutarate 5-aminotransferase, EC 2.6.1.81
   2-Oxoglutarate + N2-Succinyl-L-ornithine <=> L-Glutamate + N-Succinyl-L-glutamate 5-semialdehyde  (cytosol)
   Genes: NC_019748_1_2793943_2795184
2. N-succinyl-L-glutamate 5-semialdehyde:NAD+ oxidoreductase, EC 1.2.1.71
   H2O + NAD + N-Succinyl-L-glutamate 5-semialdehyde <=> 2 H+ + NADH + N-Succinyl-L-glutamate  (cytosol)
   Genes: NC_019748_1_2866264_2867790
Subsystem: L-arginine degradation II (AST pathway)

1. phosphoenolpyruvate:N-acetyl-D-mannosamine-6-phosphate C-(1-carboxyvinyl)transferase (phosphate-hydrolysing, 2-carboxy-2-oxoethyl-forming), EC 2.5.1.56, 4.1.3.19
   H2O + H+ + Phosphoenolpyruvate + N-Acetylmannosamine 6-phosphate => Phosphate + N-Acetylneuraminate 9-phosphate  (cytosol)
   Genes: NC_019748_1_2928471_2930708
2. phosphoenolpyruvate:N-acyl-D-mannosamine-6-phosphate C-(1-carboxyvinyl)transferase (phosphate-hydrolysing, 2-carboxy-2-oxoethyl-forming), EC 2.5.1.57, 4.1.3.20
   H2O + Phosphoenolpyruvate + N-Acyl-D-mannosamine 6-phosphate => Phosphate + N-Acylneuraminate 9-phosphate  (cytosol)
   Genes: NC_019748_1_2928471_2930708
Subsystem: CMP-N-acetylneuraminate biosynthesis I (eukaryotes)

1. (15S)-15-Hydroxy-5,8,11-cis-13-trans-icosatetraenoate:NAD+ 15-oxidoreductase, EC 1.1.1.232
   NAD + 15(S)-HETE <=> H+ + NADH + 15-OxoETE  (cytosol)
   Genes: NC_019748_1_1170661_1171863
2. (15S)-15-Hydroxy-5,8,11-cis-13-trans-icosatetraenoate:NADP+ 15-oxidoreductase, EC 1.1.1.232
   NADP + 15(S)-HETE <=> H+ + NADPH + 15-OxoETE  (cytosol)
   Genes: NC_019748_1_1170661_1171863
Subsystem: arachidonate metabolites biosynthesis

1. (15S)-15-Hydroxy-5,8,11-cis-13-trans-icosatetraenoate:NAD+ 15-oxidoreductase, EC 1.1.1.232
   NAD + 15(S)-HETE <=> H+ + NADH + 15-OxoETE  (cytosol)
   Genes: NC_019748_1_1170661_1171863
2. (15S)-15-Hydroxy-5,8,11-cis-13-trans-icosatetraenoate:NADP+ 15-oxidoreductase, EC 1.1.1.232
   NADP + 15(S)-HETE <=> H+ + NADPH + 15-OxoETE  (cytosol)
   Genes: NC_019748_1_1170661_1171863
Subsystem: PWY-8410